tRNA charging in an organism or community that the file does not name
Subsystem of Esicyc (sthiele/pyasp), a genome-scale metabolic model of an organism or community that the file does not name. It holds 19 reactions.
The model file names no subsystems; reactions are grouped by the subsystem or pathway that their identifiers have in BiGG, VMH, KEGG or MetaCyc, so a group may be only a fragment of its pathway.

1. ALANINE--TRNA-LIGASE-RXN
   tRNAala: + L-alanine: C3H7NO2 + ATP: C10H13N5O13P3 <-> L-alanyl-tRNAala: C3H7NOtRNAala + diphosphate: HO7P2 + AMP: C10H12N5O7P  (CCO-CYTOSOL)

2. ARGININE--TRNA-LIGASE-RXN
   tRNAarg: + L-arginine: C6H15N4O2 + ATP: C10H13N5O13P3 <-> L-arginyl-tRNAarg: C6H15N4OtRNAarg + diphosphate: HO7P2 + AMP: C10H12N5O7P  (CCO-CYTOSOL)

3. ASPARAGINE--TRNA-LIGASE-RXN
   tRNAasn: + L-asparagine: C4H8N2O3 + ATP: C10H13N5O13P3 <-> L-asparaginyl-tRNAasn: C4H8N2O2tRNAasn + diphosphate: HO7P2 + AMP: C10H12N5O7P  (CCO-CYTOSOL)

4. ASPARTATE--TRNA-LIGASE-RXN
   tRNAasp: + L-aspartate: C4H6NO4 + ATP: C10H13N5O13P3 <-> L-aspartyl-tRNAasp: C4H6NO3tRNAasp + diphosphate: HO7P2 + AMP: C10H12N5O7P  (CCO-CYTOSOL)

5. CYSTEINE--TRNA-LIGASE-RXN
   tRNAcys: + L-cysteine: C3H7NO2S + ATP: C10H13N5O13P3 <-> L-cysteinyl-tRNAcys: C3H7NOtRNAcysS + diphosphate: HO7P2 + AMP: C10H12N5O7P  (CCO-CYTOSOL)

6. GlnRS
   tRNAgln: + L-glutamine: C5H10N2O3 + ATP: C10H13N5O13P3 <-> L-glutaminyl-tRNAgln: C5H10N2O2tRNAgln + diphosphate: HO7P2 + AMP: C10H12N5O7P  (CCO-CYTOSOL)

7. GLYCINE--TRNA-LIGASE-RXN
   tRNAgly: + glycine: C2H5NO2 + ATP: C10H13N5O13P3 <-> glycyl-tRNAgly: C2H5NOtRNAgly + diphosphate: HO7P2 + AMP: C10H12N5O7P  (CCO-CYTOSOL)

8. HISTIDINE--TRNA-LIGASE-RXN
   tRNAhis: + L-histidine: C6H9N3O2 + ATP: C10H13N5O13P3 <-> L-histidyl-tRNAhis: C6H9N3OtRNAhis + diphosphate: HO7P2 + AMP: C10H12N5O7P  (CCO-CYTOSOL)

9. ISOLEUCINE--TRNA-LIGASE-RXN
   tRNAile: + L-isoleucine: C6H13NO2 + ATP: C10H13N5O13P3 <-> L-isoleucyl-tRNAile: C6H13NOtRNAile + diphosphate: HO7P2 + AMP: C10H12N5O7P  (CCO-CYTOSOL)

10. L-leucine:tRNALeu ligase (AMP-forming)
   L-leucine: C6H13NO2 + tRNAleu: + ATP: C10H13N5O13P3 <-> L-leucyl-tRNAleu: C6H13NOtRNAleu + diphosphate: HO7P2 + AMP: C10H12N5O7P  (CCO-CYTOSOL)

11. L-lysine-transfer RNA ligase
   tRNAlys: + L-lysine: C6H15N2O2 + ATP: C10H13N5O13P3 <-> L-lysyl-tRNAlys: C6H15N2OtRNAlys + diphosphate: HO7P2 + AMP: C10H12N5O7P  (CCO-CYTOSOL)

12. L-methionine:tRNAMet ligase (AMP-forming)
   tRNAmet: + L-methionine: C5H11NO2S + ATP: C10H13N5O13P3 <-> L-methionyl-tRNAmet: C5H11NOtRNAmetS + diphosphate: HO7P2 + AMP: C10H12N5O7P  (CCO-CYTOSOL)

13. L-phenylalanine:tRNAPhe ligase (AMP-forming)
   tRNAphe: + L-phenylalanine: C9H11NO2 + ATP: C10H13N5O13P3 <-> L-phenylalanyl-tRNAphe: C9H11NOtRNAphe + diphosphate: HO7P2 + AMP: C10H12N5O7P  (CCO-CYTOSOL)

14. L-proline:tRNAPro ligase (AMP-forming)
   L-proline: C5H9NO2 + tRNApro: + ATP: C10H13N5O13P3 <-> L-prolyl-tRNApro: C5H9NOtRNApro + diphosphate: HO7P2 + AMP: C10H12N5O7P  (CCO-CYTOSOL)

15. L-serine:tRNASer ligase (AMP-forming)
   tRNAser: + L-serine: C3H7NO3 + ATP: C10H13N5O13P3 <-> L-seryl-tRNAser: C3H7NO2tRNAser + diphosphate: HO7P2 + AMP: C10H12N5O7P  (CCO-CYTOSOL)

16. L-threonine:tRNAThr ligase (AMP-forming)
   tRNAthr: + L-threonine: C4H9NO3 + ATP: C10H13N5O13P3 <-> L-threonyl-tRNAthr: C4H9NO2tRNAthr + diphosphate: HO7P2 + AMP: C10H12N5O7P  (CCO-CYTOSOL)

17. L-tryptophan-tRNATrp ligase (AMP-forming)
   ATP: C10H13N5O13P3 + tRNAtrp: + L-tryptophan: C11H12N2O2 <-> AMP: C10H12N5O7P + diphosphate: HO7P2 + L-tryptophanyl-tRNAtrp: C11H12N2OtRNAtrp  (CCO-CYTOSOL)

18. L-tyrosine:tRNATyr ligase (AMP-forming)
   L-tyrosine: C9H11NO3 + tRNAtyr: + ATP: C10H13N5O13P3 <-> L-tyrosyl-tRNAtyr: C9H11NO2tRNAtyr + diphosphate: HO7P2 + AMP: C10H12N5O7P  (CCO-CYTOSOL)

19. L-valine:tRNAVal ligase (AMP-forming)
   tRNAval: + L-valine: C5H11NO2 + ATP: C10H13N5O13P3 <-> L-valyl-tRNAval: C5H11NOtRNAval + diphosphate: HO7P2 + AMP: C10H12N5O7P  (CCO-CYTOSOL)